blankName (saracardoso/Metabolic_Models): Keratan sulfate degradation
Organism: Homo sapiens
76 reactions and 13 genes.

1. MAR07373, EC 3.2.1.51
   H2O + keratan sulfate I -> 6-deoxy-L-galactose + keratan sulfate I, degradation product 1  (extracellular)
   Genes: FUCA2 or FUCA1

2. MAR07375, EC 3.2.1.51
   H2O + keratan sulfate I -> 6-deoxy-L-galactose + keratan sulfate I, degradation product 1  (lysosome)
   Genes: FUCA2 or FUCA1

3. MAR07376, EC 3.5.1.26
   H2O + keratan sulfate I, degradation product 1 -> [protein]-L-asparagine + keratan sulfate I, degradation product 2  (lysosome)
   Genes: AGA

4. MAR07377, EC 3.2.1.96
   H2O + keratan sulfate I, degradation product 2 -> keratan sulfate I, degradation product 3 + N-acetylglucosamine  (lysosome)
   Genes: ENGASE

5. MAR07378, EC 3.1.6.4, 3.2.1.18, 3.2.1.23, 3.4.16.5
   H2O + keratan sulfate I, degradation product 3 -> keratan sulfate I, degradation product 4 + N-acetylneuraminate  (lysosome)
   Genes: CTSA and GALNS and GLB1 and NEU1

6. MAR07379, EC 3.1.6.4, 3.2.1.18, 3.2.1.23, 3.4.16.5
   H2O + keratan sulfate I, degradation product 4 -> H+ + keratan sulfate I, degradation product 5 + sulfate  (lysosome)
   Genes: CTSA and GALNS and GLB1 and NEU1

7. MAR07380, EC 3.1.6.4, 3.2.1.18, 3.2.1.23, 3.4.16.5
   2 H2O + keratan sulfate I, degradation product 5 -> 2 galactose + keratan sulfate I, degradation product 6  (lysosome)
   Genes: CTSA and GALNS and GLB1 and NEU1

8. MAR07381, EC 3.1.6.14
   H2O + keratan sulfate I, degradation product 6 -> H+ + keratan sulfate I, degradation product 7 + sulfate  (lysosome)
   Genes: GNS

9. MAR07383, EC 3.2.1.52
   2 H2O + keratan sulfate I, degradation product 7 -> keratan sulfate I, degradation product 8 + 2 N-acetylglucosamine  (lysosome)
   Genes: HEXB or HEXD or HEXA

10. MAR07384, EC 3.1.6.4, 3.2.1.18, 3.2.1.23, 3.4.16.5
   H2O + keratan sulfate I, degradation product 8 -> galactose + keratan sulfate I, degradation product 9  (lysosome)
   Genes: CTSA and GALNS and GLB1 and NEU1

11. MAR07385, EC 3.1.6.14
   H2O + keratan sulfate I, degradation product 9 -> H+ + keratan sulfate I, degradation product 10 + sulfate  (lysosome)
   Genes: GNS

12. MAR07386, EC 3.2.1.52
   H2O + keratan sulfate I, degradation product 10 -> keratan sulfate I, degradation product 11 + N-acetylglucosamine  (lysosome)
   Genes: HEXB or HEXD or HEXA

13. MAR07388, EC 3.1.6.4, 3.2.1.18, 3.2.1.23, 3.4.16.5
   H2O + keratan sulfate I, degradation product 11 -> galactose + keratan sulfate I, degradation product 12  (lysosome)
   Genes: CTSA and GALNS and GLB1 and NEU1

14. MAR07389, EC 3.1.6.14
   H2O + keratan sulfate I, degradation product 12 -> H+ + keratan sulfate I, degradation product 13 + sulfate  (lysosome)
   Genes: GNS

15. MAR07390, EC 3.2.1.52
   H2O + keratan sulfate I, degradation product 13 -> keratan sulfate I, degradation product 14 + N-acetylglucosamine  (lysosome)
   Genes: HEXB or HEXD or HEXA

16. MAR07392, EC 3.1.6.4, 3.2.1.18, 3.2.1.23, 3.4.16.5
   H2O + keratan sulfate I, degradation product 14 -> galactose + keratan sulfate I, degradation product 15  (lysosome)
   Genes: CTSA and GALNS and GLB1 and NEU1

17. MAR07393, EC 3.1.6.14
   H2O + keratan sulfate I, degradation product 15 -> H+ + keratan sulfate I, degradation product 16 + sulfate  (lysosome)
   Genes: GNS

18. MAR07394, EC 3.2.1.52
   H2O + keratan sulfate I, degradation product 16 -> keratan sulfate I, degradation product 17 + N-acetylglucosamine  (lysosome)
   Genes: HEXB or HEXD or HEXA

19. MAR07396, EC 3.1.6.4, 3.2.1.18, 3.2.1.23, 3.4.16.5
   H2O + keratan sulfate I, degradation product 17 -> galactose + keratan sulfate I, degradation product 18  (lysosome)
   Genes: CTSA and GALNS and GLB1 and NEU1

20. MAR07397, EC 3.1.6.14
   H2O + keratan sulfate I, degradation product 18 -> H+ + keratan sulfate I, degradation product 19 + sulfate  (lysosome)
   Genes: GNS

21. MAR07399, EC 3.2.1.52
   H2O + keratan sulfate I, degradation product 19 -> keratan sulfate I, degradation product 20 + N-acetylglucosamine  (lysosome)
   Genes: HEXB or HEXD or HEXA

22. MAR07400, EC 3.1.6.4, 3.2.1.18, 3.2.1.23, 3.4.16.5
   H2O + keratan sulfate I, degradation product 20 -> galactose + keratan sulfate I, degradation product 21  (lysosome)
   Genes: CTSA and GALNS and GLB1 and NEU1

23. MAR07401, EC 3.1.6.14
   H2O + keratan sulfate I, degradation product 21 -> H+ + keratan sulfate I, degradation product 22 + sulfate  (lysosome)
   Genes: GNS

24. MAR07402, EC 3.2.1.52
   H2O + keratan sulfate I, degradation product 22 -> keratan sulfate I, degradation product 23 + N-acetylglucosamine  (lysosome)
   Genes: HEXB or HEXD or HEXA

25. MAR07404, EC 3.1.6.4, 3.2.1.18, 3.2.1.23, 3.4.16.5
   H2O + keratan sulfate I, degradation product 23 -> galactose + keratan sulfate I, degradation product 24  (lysosome)
   Genes: CTSA and GALNS and GLB1 and NEU1

26. MAR07405, EC 3.1.6.14
   H2O + keratan sulfate I, degradation product 24 -> H+ + keratan sulfate I, degradation product 25 + sulfate  (lysosome)
   Genes: GNS

27. MAR07406, EC 3.2.1.52
   H2O + keratan sulfate I, degradation product 25 -> keratan sulfate I, degradation product 26 + N-acetylglucosamine  (lysosome)
   Genes: HEXB or HEXD or HEXA

28. MAR07408, EC 3.1.6.4, 3.2.1.18, 3.2.1.23, 3.4.16.5
   H2O + keratan sulfate I, degradation product 26 -> galactose + keratan sulfate I, degradation product 27  (lysosome)
   Genes: CTSA and GALNS and GLB1 and NEU1

29. MAR07409, EC 3.1.6.14
   H2O + keratan sulfate I, degradation product 27 -> H+ + keratan sulfate I, degradation product 28 + sulfate  (lysosome)
   Genes: GNS

30. MAR07410, EC 3.2.1.52
   H2O + keratan sulfate I, degradation product 28 -> keratan sulfate I, degradation product 29 + N-acetylglucosamine  (lysosome)
   Genes: HEXB or HEXD or HEXA

31. MAR07412, EC 3.1.6.4, 3.2.1.18, 3.2.1.23, 3.4.16.5
   H2O + keratan sulfate I, degradation product 29 -> galactose + keratan sulfate I, degradation product 30  (lysosome)
   Genes: CTSA and GALNS and GLB1 and NEU1

32. MAR07413, EC 3.1.6.14
   H2O + keratan sulfate I, degradation product 30 -> H+ + keratan sulfate I, degradation product 31 + sulfate  (lysosome)
   Genes: GNS

33. MAR07414, EC 3.2.1.52
   H2O + keratan sulfate I, degradation product 31 -> keratan sulfate I, degradation product 32 + N-acetylglucosamine  (lysosome)
   Genes: HEXB or HEXD or HEXA

34. MAR07416, EC 3.1.6.4, 3.2.1.18, 3.2.1.23, 3.4.16.5
   H2O + keratan sulfate I, degradation product 32 -> galactose + keratan sulfate I, degradation product 33  (lysosome)
   Genes: CTSA and GALNS and GLB1 and NEU1

35. MAR07417, EC 3.1.6.14
   H2O + keratan sulfate I, degradation product 33 -> H+ + keratan sulfate I, degradation product 34 + sulfate  (lysosome)
   Genes: GNS

36. MAR07419, EC 3.2.1.52
   H2O + keratan sulfate I, degradation product 34 -> keratan sulfate I, degradation product 35 + N-acetylglucosamine  (lysosome)
   Genes: HEXB or HEXD or HEXA

37. MAR07420, EC 3.1.6.4, 3.2.1.18, 3.2.1.23, 3.4.16.5
   H2O + keratan sulfate I, degradation product 35 -> galactose + keratan sulfate I, degradation product 36  (lysosome)
   Genes: CTSA and GALNS and GLB1 and NEU1

38. MAR07421, EC 3.1.6.14
   H2O + keratan sulfate I, degradation product 36 -> H+ + keratan sulfate I, degradation product 37 + sulfate  (lysosome)
   Genes: GNS

39. MAR07422, EC 3.2.1.52
   H2O + keratan sulfate I, degradation product 37 -> keratan sulfate I, degradation product 38 + N-acetylglucosamine  (lysosome)
   Genes: HEXB or HEXD or HEXA

40. MAR07424, EC 3.1.6.4, 3.2.1.18, 3.2.1.23, 3.4.16.5
   H2O + keratan sulfate I, degradation product 38 -> galactose + keratan sulfate I, degradation product 39  (lysosome)
   Genes: CTSA and GALNS and GLB1 and NEU1

41. MAR07425, EC 3.2.1.52
   H2O + keratan sulfate I, degradation product 39 -> keratan sulfate I, degradation product 40 + N-acetylglucosamine  (lysosome)
   Genes: HEXB or HEXD or HEXA

42. MAR07426, EC 3.1.6.4, 3.2.1.18, 3.2.1.23, 3.4.16.5
   H2O + keratan sulfate I, degradation product 40 -> galactose + keratan sulfate I, degradation product 41  (lysosome)
   Genes: CTSA and GALNS and GLB1 and NEU1

43. MAR07427, EC 3.2.1.52
   H2O + keratan sulfate I, degradation product 41 -> (alpha-D-mannosyl)2-beta-D-mannosyl-N-acetylglucosamine + N-acetylglucosamine  (lysosome)
   Genes: HEXB or HEXD or HEXA

44. MAR07423, EC 3.2.1.52
   2 H2O + keratan sulfate I, degradation product 36 -> H+ + keratan sulfate I, degradation product 38 + N-acetylglucosamine + sulfate  (lysosome)
   Genes: HEXB or HEXD or HEXA

45. MAR07418, EC 3.2.1.52
   2 H2O + keratan sulfate I, degradation product 33 -> H+ + keratan sulfate I, degradation product 35 + N-acetylglucosamine + sulfate  (lysosome)
   Genes: HEXB or HEXD or HEXA

46. MAR07415, EC 3.2.1.52
   2 H2O + keratan sulfate I, degradation product 30 -> H+ + keratan sulfate I, degradation product 32 + N-acetylglucosamine + sulfate  (lysosome)
   Genes: HEXB or HEXD or HEXA

47. MAR07411, EC 3.2.1.52
   2 H2O + keratan sulfate I, degradation product 27 -> H+ + keratan sulfate I, degradation product 29 + N-acetylglucosamine + sulfate  (lysosome)
   Genes: HEXB or HEXD or HEXA

48. MAR07407, EC 3.2.1.52
   2 H2O + keratan sulfate I, degradation product 24 -> H+ + keratan sulfate I, degradation product 26 + N-acetylglucosamine + sulfate  (lysosome)
   Genes: HEXB or HEXD or HEXA

49. MAR07403, EC 3.2.1.52
   2 H2O + keratan sulfate I, degradation product 21 -> H+ + keratan sulfate I, degradation product 23 + N-acetylglucosamine + sulfate  (lysosome)
   Genes: HEXB or HEXD or HEXA

50. MAR07398, EC 3.2.1.52
   2 H2O + keratan sulfate I, degradation product 18 -> H+ + keratan sulfate I, degradation product 20 + N-acetylglucosamine + sulfate  (lysosome)
   Genes: HEXB or HEXD or HEXA

51. MAR07395, EC 3.2.1.52
   2 H2O + keratan sulfate I, degradation product 15 -> H+ + keratan sulfate I, degradation product 17 + N-acetylglucosamine + sulfate  (lysosome)
   Genes: HEXB or HEXD or HEXA

52. MAR07391, EC 3.2.1.52
   2 H2O + keratan sulfate I, degradation product 12 -> H+ + keratan sulfate I, degradation product 14 + N-acetylglucosamine + sulfate  (lysosome)
   Genes: HEXB or HEXD or HEXA

53. MAR07387, EC 3.2.1.52
   2 H2O + keratan sulfate I, degradation product 9 -> H+ + keratan sulfate I, degradation product 11 + N-acetylglucosamine + sulfate  (lysosome)
   Genes: HEXB or HEXD or HEXA

54. MAR07382, EC 3.2.1.52
   3 H2O + keratan sulfate I, degradation product 6 -> H+ + keratan sulfate I, degradation product 8 + 2 N-acetylglucosamine + sulfate  (lysosome)
   Genes: HEXB or HEXD or HEXA

55. MAR07455, EC 3.1.6.4, 3.2.1.18, 3.2.1.23, 3.4.16.5
   H2O + keratan sulfate II (core 2-linked) -> keratan sulfate II (core 2-linked), degradation product 1 + N-acetylneuraminate  (lysosome)
   Genes: CTSA and GALNS and GLB1 and NEU1

56. MAR07456, EC 3.1.6.4, 3.2.1.18, 3.2.1.23, 3.4.16.5
   H2O + keratan sulfate II (core 2-linked), degradation product 1 -> H+ + keratan sulfate II (core 2-linked), degradation product 2 + sulfate  (lysosome)
   Genes: CTSA and GALNS and GLB1 and NEU1

57. MAR07457, EC 3.1.6.4, 3.2.1.18, 3.2.1.23, 3.4.16.5
   2 H2O + keratan sulfate II (core 2-linked), degradation product 2 -> 2 galactose + keratan sulfate II (core 2-linked), degradation product 3  (lysosome)
   Genes: CTSA and GALNS and GLB1 and NEU1

58. MAR07458, EC 3.1.6.14
   H2O + keratan sulfate II (core 2-linked), degradation product 3 -> H+ + keratan sulfate II (core 2-linked), degradation product 4 + sulfate  (lysosome)
   Genes: GNS

59. MAR07460, EC 3.2.1.52
   H2O + keratan sulfate II (core 2-linked), degradation product 4 -> keratan sulfate II (core 2-linked), degradation product 5 + N-acetylglucosamine  (lysosome)
   Genes: HEXB or HEXD or HEXA

60. MAR07461, EC 3.1.6.4, 3.2.1.18, 3.2.1.23, 3.4.16.5
   H2O + keratan sulfate II (core 2-linked), degradation product 5 -> galactose + keratan sulfate II (core 2-linked), degradation product 6  (lysosome)
   Genes: CTSA and GALNS and GLB1 and NEU1

61. MAR07462, EC 3.2.1.52
   2 H2O + keratan sulfate II (core 2-linked), degradation product 6 -> H+ + keratan sulfate II (core 2-linked), degradation product 8 + N-acetylglucosamine + sulfate  (lysosome)
   Genes: HEXB or HEXD or HEXA

62. MAR07465, EC 3.1.6.4, 3.2.1.18, 3.2.1.23, 3.4.16.5
   H2O + keratan sulfate II (core 2-linked), degradation product 8 -> galactose + keratan sulfate II (core 2-linked), degradation product 9  (lysosome)
   Genes: CTSA and GALNS and GLB1 and NEU1

63. MAR07466, EC 3.2.1.52
   H2O + keratan sulfate II (core 2-linked), degradation product 9 -> F1alpha + N-acetylglucosamine  (lysosome)
   Genes: HEXB or HEXD or HEXA

64. MAR07467, EC 3.1.6.4, 3.2.1.18, 3.2.1.23, 3.4.16.5
   F1alpha + H2O -> core 6 + galactose  (lysosome)
   Genes: CTSA and GALNS and GLB1 and NEU1

65. MAR07468
   core 6 + H2O -> N-acetylglucosamine + Tn-antigen  (lysosome)

66. MAR07469, EC 3.2.1.49
   H+ + Tn-antigen + UDP -> [protein]-L-serine + UDP-N-acetyl-D-galactosamine  (lysosome)
   Genes: NAGA

67. N-Acetylgalactosaminidase, Alpha- (MAR01524), EC 3.2.1.49
   H+ + Tn-antigen + UDP -> UDP-N-acetyl-D-galactosamine + Protein-Linked Serine Or Threonine Residue (O-Glycosylation Site)  (lysosome)
   Genes: NAGA
   Evidence: PMID 2174888, 2551294

68. MAR07463, EC 3.1.6.14
   H2O + keratan sulfate II (core 2-linked), degradation product 6 -> H+ + keratan sulfate II (core 2-linked), degradation product 7 + sulfate  (lysosome)
   Genes: GNS

69. MAR07464, EC 3.2.1.52
   H2O + keratan sulfate II (core 2-linked), degradation product 7 -> keratan sulfate II (core 2-linked), degradation product 8 + N-acetylglucosamine  (lysosome)
   Genes: HEXB or HEXD or HEXA

70. MAR07459, EC 3.2.1.52
   2 H2O + keratan sulfate II (core 2-linked), degradation product 3 -> H+ + keratan sulfate II (core 2-linked), degradation product 5 + N-acetylglucosamine + sulfate  (lysosome)
   Genes: HEXB or HEXD or HEXA

71. MAR07484, EC 3.1.6.4, 3.2.1.18, 3.2.1.23, 3.4.16.5
   H2O + keratan sulfate II (core 4-linked) -> keratan sulfate II (core 4-linked), degradation product 1 + N-acetylneuraminate  (lysosome)
   Genes: CTSA and GALNS and GLB1 and NEU1

72. MAR07485, EC 3.1.6.4, 3.2.1.18, 3.2.1.23, 3.4.16.5
   H2O + keratan sulfate II (core 4-linked), degradation product 1 -> H+ + keratan sulfate II (core 4-linked), degradation product 2 + sulfate  (lysosome)
   Genes: CTSA and GALNS and GLB1 and NEU1

73. MAR07486, EC 3.1.6.4, 3.2.1.18, 3.2.1.23, 3.4.16.5
   2 H2O + keratan sulfate II (core 4-linked), degradation product 2 -> 2 galactose + keratan sulfate II (core 4-linked), degradation product 3  (lysosome)
   Genes: CTSA and GALNS and GLB1 and NEU1

74. MAR07487, EC 3.1.6.14
   H2O + keratan sulfate II (core 4-linked), degradation product 3 -> H+ + keratan sulfate II (core 4-linked), degradation product 4 + sulfate  (lysosome)
   Genes: GNS

75. MAR07489, EC 3.2.1.52
   2 H2O + keratan sulfate II (core 4-linked), degradation product 4 -> keratan sulfate II (core 2-linked), degradation product 5 + 2 N-acetylglucosamine  (lysosome)
   Genes: HEXB or HEXD or HEXA

76. MAR07488, EC 3.2.1.52
   3 H2O + keratan sulfate II (core 4-linked), degradation product 3 -> H+ + keratan sulfate II (core 2-linked), degradation product 5 + 2 N-acetylglucosamine + sulfate  (lysosome)
   Genes: HEXB or HEXD or HEXA